seed:Purine conversions in Pseudomonas putida KT2440
Subsystem of Pseudomonas putida KT2440 (brsynth/rptools), a genome-scale metabolic model of Pseudomonas putida KT2440. It holds 30 reactions and 14 genes.

- AMP + ATP ⇌ 2 ADP in the cytoplasm. R28766662 (EC 2.7.4.3), encoded by KAD_PSEPK. Rhea 12973, 12974; KEGG R00127; MetaNetX MNXR95450.
- H2O + XMP → xanthosine + phosphate in the periplasmic space. R40B289AD (EC 3.1.3.5), encoded by Q88N04_PSEPK. Rhea 28530, 28531; KEGG R02719; MetaNetX MNXR102029.
- GMP + H2O → guanosine + phosphate in the periplasmic space. R432859D4 (EC 3.1.3.5), encoded by Q88N04_PSEPK. Rhea 27714, 27715; KEGG R01227; MetaNetX MNXR100381.
- IMP + H2O → inosine + phosphate in the periplasmic space. R4F682028 (EC 3.1.3.5, 3.1.3.99), encoded by Q88N04_PSEPK. Rhea 27718, 27719; KEGG R01126; MetaNetX MNXR102030.
- AMP + H2O → adenosine + phosphate in the periplasmic space. R7E2E7140 (EC 3.1.3.5), encoded by Q88N04_PSEPK. Rhea 29375, 29376; KEGG R00183; MetaNetX MNXR102037.
- ATP + dGMP ⇌ dGDP + ADP in the cytoplasm. R815BFA1D (EC 2.7.4.12, 2.7.4.13, 2.7.4.8), encoded by KGUA_PSEPK. Rhea 12697, 12698; KEGG R02090; MetaNetX MNXR97320.
- H2O + dAMP → 2'-deoxyadenosine + phosphate in the periplasmic space. R85F605B7 (EC 3.1.3.5, 3.1.3.89), encoded by Q88N04_PSEPK. Rhea 29371, 29372; KEGG R02088; MetaNetX MNXR102036.
- AMP + fumarate ⇌ N(6)-(1,2-dicarboxylatoethyl)-AMP(4-) in the cytoplasm. R896353BD (EC 4.3.2.2), encoded by Q88FR7_PSEPK. Rhea 16853, 16854; KEGG R01083; MetaNetX MNXR95493.
- H2O + dGMP → 2'-deoxyguanosine + phosphate in the cytoplasm. R96A43781 (EC 3.1.3.5, 3.1.3.89), encoded by SURE_PSEPK. Rhea 29379, 29380; KEGG R01968; MetaNetX MNXR102038.
- AMP + H2O → adenosine + phosphate in the cytoplasm. RC16F2CB0 (EC 3.1.3.5), encoded by SURE_PSEPK. Rhea 29375, 29376; KEGG R00183; MetaNetX MNXR102037.
- H(+) + H2O + adenosine → NH4(+) + inosine in the cytoplasm. R973F82C0 (EC 3.5.4.4), encoded by ADE_PSEPK. Rhea 24408, 24409; KEGG R01560; MetaNetX MNXR95432.
- H2O + inosine → hypoxanthine + D-ribose in the cytoplasm. RF9CBCBAA (EC 3.2.2.1, 3.2.2.2, 3.2.2.8), encoded by Q88K32_PSEPK. Rhea 16657, 16658; KEGG R01770; MetaNetX MNXR100844.
- hypoxanthine + 5-phospho-alpha-D-ribose 1-diphosphate → diphosphate + IMP in the cytoplasm. R5714A26 (EC 2.4.2.8), encoded by Q88PV1_PSEPK. Rhea 17973, 17974; KEGG R01132; MetaNetX MNXR100752.
- IMP + H2O + NAD(+) → H(+) + NADH + XMP in the cytoplasm. R66288949 (EC 1.1.1.205), encoded by Q88P22_PSEPK. Rhea 11708, 11709; KEGG R01130; MetaNetX MNXR100830.
- H2O + XMP + ATP + L-glutamine → 2 H(+) + diphosphate + GMP + AMP + L-glutamate in the cytoplasm. RE1876561 (EC 6.3.5.2), encoded by GUAA_PSEPK. Rhea 11680, 11681; KEGG R01231; MetaNetX MNXR100384.
- GMP + ATP ⇌ GDP + ADP in the cytoplasm. R455A49C3 (EC 2.7.4.8), encoded by KGUA_PSEPK. Rhea 20780, 20781; KEGG R00332; MetaNetX MNXR100144.
- GMP + H2O → guanosine + phosphate in the cytoplasm. RA22B3905 (EC 3.1.3.5), encoded by SURE_PSEPK. Rhea 27714, 27715; KEGG R01227; MetaNetX MNXR100381.
- H2O + guanosine → D-ribose + guanine in the cytoplasm. R8927361F (EC 3.2.2.1, 3.2.2.8), encoded by Q88K32_PSEPK. Rhea 30771, 30772; KEGG R01677; MetaNetX MNXR100392.
- guanine + 5-phospho-alpha-D-ribose 1-diphosphate → diphosphate + GMP in the cytoplasm. R36C11FB5 (EC 2.4.2.22, 2.4.2.7, 2.4.2.8), encoded by Q88PV1_PSEPK. Rhea 25424, 25425; KEGG R01229; MetaNetX MNXR100409.
- H(+) + H2O + guanine → NH4(+) + xanthine in the cytoplasm. R77447400 (EC 3.5.4.3), encoded by Q88F18_PSEPK. Rhea 14665, 14666; KEGG R01676; MetaNetX MNXR100464.
- H2O + XMP → xanthosine + phosphate in the cytoplasm. RE502D1FD (EC 3.1.3.5), encoded by SURE_PSEPK. Rhea 28530, 28531; KEGG R02719; MetaNetX MNXR102029.
- H2O + xanthosine → xanthine + D-ribose in the cytoplasm. R86A29F14 (EC 3.2.2.1), encoded by Q88K32_PSEPK. Rhea 27994, 27995; KEGG R02143; MetaNetX MNXR105245.
- IMP + L-aspartate + GTP → 2 H(+) + GDP + N(6)-(1,2-dicarboxylatoethyl)-AMP(4-) + phosphate in the cytoplasm. R75E08CB8 (EC 6.3.4.4), encoded by PURA_PSEPK. Rhea 15753, 15754; KEGG R01135; MetaNetX MNXR95495.
- IMP + H2O → inosine + phosphate in the cytoplasm. R8796A875 (EC 3.1.3.5, 3.1.3.99), encoded by SURE_PSEPK. Rhea 27718, 27719; KEGG R01126; MetaNetX MNXR102030.
- ATP + GDP ⇌ GTP + ADP in the cytoplasm. RC2D8CC50 (EC 2.7.4.6), encoded by NDK_PSEPK. Rhea 27686, 27687; KEGG R00330; MetaNetX MNXR96119.
- adenine + 5-phospho-alpha-D-ribose 1-diphosphate → diphosphate + AMP in the cytoplasm. RCB51EE07 (EC 2.4.2.7, 2.4.2.8), encoded by APT_PSEPK. Rhea 16609, 16610; KEGG R00190; MetaNetX MNXR95482.
- dADP + ADP ⇌ ATP + dAMP in the cytoplasm. RD1F58F26 (EC 2.7.4.11, 2.7.4.13, 2.7.4.3), encoded by KAD_PSEPK. Rhea 23100, 23101; KEGG R01547; MetaNetX MNXR96117.
- H2O + dAMP → 2'-deoxyadenosine + phosphate in the cytoplasm. R797FEAF7 (EC 3.1.3.5, 3.1.3.89), encoded by SURE_PSEPK. Rhea 29371, 29372; KEGG R02088; MetaNetX MNXR102036.
- H(+) + H2O + 2'-deoxyadenosine → NH4(+) + 2'-deoxyinosine in the cytoplasm. R4BA51054 (EC 3.5.4.4), encoded by ADE_PSEPK. Rhea 28190, 28191; KEGG R02556; MetaNetX MNXR97076.
- H2O + dGMP → 2'-deoxyguanosine + phosphate in the periplasmic space. RF6B64CF0 (EC 3.1.3.5, 3.1.3.89), encoded by Q88N04_PSEPK. Rhea 29379, 29380; KEGG R01968; MetaNetX MNXR102038.

Genes: KAD_PSEPK, Q88PV1_PSEPK, Q88N04_PSEPK, KGUA_PSEPK, ADE_PSEPK, Q88P22_PSEPK, PURA_PSEPK, Q88F18_PSEPK, SURE_PSEPK, Q88K32_PSEPK, Q88FR7_PSEPK, NDK_PSEPK, APT_PSEPK, GUAA_PSEPK